One subsystem of AGORA2 Escherichia coli KTE17, a genome-scale metabolic model of Escherichia coli KTE17, version 2.01: 27 reactions and 30 genes.

1. 1,4-beta-D-Glucan glucohydrolase, EC 3.2.1.21
   cellobiose + H2O → 2 D-glucose  (cytosol)
   Genes: WP_000871487.1

2. beta-glucosidase (methyl-alpha-D-glucoside), EC 3.2.1.21
   H2O + alpha-Methyl-D-glucoside ⇌ D-glucose + methanol  (cytosol)
   Genes: WP_000871487.1

3. beta-glucosidase, EC 3.2.1.21
   H2O + beta-Methylglucoside ⇌ D-glucose + methanol  (cytosol)
   Genes: WP_000871487.1

4. Maltose phosphorylase, EC 2.4.1.8
   Maltose + phosphate ⇌ beta D-Glucose 1-phosphate + D-glucose  (cytosol)
   Genes: WE1_RS13510 and WE1_RS13510

5. alpha,alpha-Trehalose:orthophosphate beta-D-glucosyltransferase, EC 2.4.1.64
   phosphate + Trehalose ⇌ beta D-Glucose 1-phosphate + D-glucose  (cytosol)
   Genes: WE1_RS13510 and WE1_RS13510

6. Sucrose:sucrose 1F-beta-D-fructosyltransferase
   2 Sucrose ⇌ 1F-beta-D-Fructosylsucrose + D-glucose  (cytosol)
   Genes: WE1_RS15520 or WP_001298298.1

7. beta-glucoside kinase, cellobiose kinase
   ATP + cellobiose → 6-Phospho-beta-D-glucosyl-(1,4)-D-glucose + ADP + H+  (cytosol)
   Genes: WE1_RS14770 or WP_001116605.1

8. glycogen synthase (ADPGlc), EC 2.4.1.21
   ADP alpha-D-glucoside(2-) → ADP + Glycogen + H+  (cytosol)
   Genes: WE1_RS03355

9. glycogen phosphorylase
   Glycogen + phosphate → D-Glucose 1-phosphate  (cytosol)
   Genes: (WP_001525838.1 or WE1_RS03420) or (WP_000993445.1 or WE1_RS03360)

10. 3 phospho D glyceroyl phosphate alpha D glucose 1 phosphate 6 phosphotransferase
   3-Phospho-D-glyceroyl phosphate + D-Glucose 1-phosphate → 3-Phospho-D-glycerate + Alpha-D-Glucose 1,6-bisphosphate  (cytosol)
   Genes: WE1_RS00770

11. D Glucose 1 phosphate D glucose 1 phosphate 6 phosphotransferase irreversible
   2 D-Glucose 1-phosphate + H+ → Alpha-D-Glucose 1,6-bisphosphate + D-glucose  (cytosol)
   Genes: WP_032144159.1

12. Maltodextrin phosphorylase (maltopentaose), EC 2.4.1.1
   maltopentaose + phosphate ⇌ D-Glucose 1-phosphate + Maltotetraose  (cytosol)
   Genes: WP_001525838.1 or WE1_RS03420

13. Maltodextrin phosphorylase (maltohexaose), EC 2.4.1.1
   Maltohexaose + phosphate ⇌ D-Glucose 1-phosphate + maltopentaose  (cytosol)
   Genes: WE1_RS03420 or WP_001525838.1

14. Maltodextrin phosphorylase (maltoheptaose), EC 2.4.1.1
   maltoheptaose + phosphate ⇌ D-Glucose 1-phosphate + Maltohexaose  (cytosol)
   Genes: WE1_RS03420 or WP_001525838.1

15. Amylomaltase (maltohexaose), EC 2.4.1.25
   Maltose + Maltohexaose → D-glucose + maltoheptaose  (cytosol)
   Genes: WE1_RS03425

16. Amylomaltase (maltopentaose), EC 2.4.1.25
   Maltose + maltopentaose → D-glucose + Maltohexaose  (cytosol)
   Genes: WE1_RS03425

17. Amylomaltase (maltotetraose), EC 2.4.1.25
   Maltose + Maltotetraose → D-glucose + maltopentaose  (cytosol)
   Genes: WE1_RS03425

18. maltose-6-phosphate hydrolase, EC 3.2.1.122
   H2O + Maltose 6-phosphate → D-Glucose 6-phosphate + D-glucose  (cytosol)

19. alpha,alpha-trehalose-phosphate synthase (UDP-forming), EC 2.4.1.15
   D-Glucose 6-phosphate + UDPglucose → H+ + alpha,alpha-Trehalose 6-phosphate + UDP  (cytosol)
   Genes: WE1_RS11250

20. trehalose-6-phosphate hydrolase, EC 3.2.1.93
   H2O + alpha,alpha-Trehalose 6-phosphate → D-Glucose 6-phosphate + D-glucose  (cytosol)
   Genes: WE1_RS20450

21. trehalose-phosphatase, EC 3.1.3.12
   H2O + alpha,alpha-Trehalose 6-phosphate → phosphate + Trehalose  (cytosol)
   Genes: WE1_RS11245

22. maltose trehalose isomerase, EC 5.4.99.16
   Trehalose ⇌ Maltose  (cytosol)
   Genes: WE1_RS05995

23. Amylomaltase (maltotriose), EC 2.4.1.25
   Maltose + maltotriose → D-glucose + Maltotetraose  (cytosol)
   Genes: WE1_RS03425

24. Alpha-Glucosidase, EC 3.2.1.20
   H2O + Maltose → 2 D-glucose  (cytosol)
   Genes: (WP_001523564.1 or WP_001525712.1) or WE1_RS17850

25. maltose O-acetyltransferase, EC 2.3.1.79
   Acetyl-CoA + Maltose ⇌ Acetyl-maltose + CoA  (cytosol)
   Genes: WE1_RS17575 or WP_001524178.1

26. Alpha, Alpha-Trehalase, EC 3.2.1.28
   H2O + Trehalose → 2 D-glucose  (cytosol)
   Genes: (WE1_RS14110 or WP_000934214.1 or WP_001524570.1) or WE1_RS02880 or (WP_001524743.1 or WE1_RS12575)

27. UDPglucose Pyrophosphohydrolase, EC 3.6.1.45, 3.6.1.8, 3.6.1.9
   H2O + UDPglucose → D-Glucose 1-phosphate + 2 H+ + UMP  (cytosol)
   Genes: WE1_RS17470

Genes: WE1_RS03425, WP_000871487.1, WE1_RS14770, WP_001116605.1, WE1_RS00770, WP_032144159.1, WP_001525838.1, WE1_RS03420, WP_000993445.1, WE1_RS03360, WE1_RS03355, WP_001523564.1, WP_001525712.1, WE1_RS17850, WE1_RS17575, WP_001524178.1, WE1_RS13510, WE1_RS05995, WE1_RS15520, WP_001298298.1, WE1_RS20450, WE1_RS11245, WE1_RS11250, WE1_RS14110, WP_000934214.1, WP_001524570.1, WE1_RS02880, WP_001524743.1, WE1_RS12575, WE1_RS17470

Subsystem: Starch and sucrose metabolism